BC04_20 (blhansen/GEM_method_review): Transport, Endoplasmic Reticular
Organism: an organism or community that the file does not name
31 reactions and 2 genes.
The model file names no subsystems; reactions are grouped by the subsystem or pathway that their identifiers have in BiGG, VMH, KEGG or MetaCyc, so a group may be only a fragment of its pathway.

- AMP(2-) [endoplasmic reticulum] + ATP(4-) [cytoplasm] <=> AMP(2-) [cytoplasm] + ATP(4-) [endoplasmic reticulum]. AMP/ATP transporter, endoplasmic reticulum, no gene assigned.
- mono(glucosyluronic acid)bilirubin(2-) [cytoplasm] <=> mono(glucosyluronic acid)bilirubin(2-) [endoplasmic reticulum]. glucuronidated compound transport, no gene assigned.
- bilirubin(2-) [cytoplasm] <=> bilirubin(2-) [endoplasmic reticulum]. lipid, flip-flop intracellular transport, no gene assigned.
- bilirubin(2-) [cytoplasm] + sodium(1+) [cytoplasm] <=> bilirubin(2-) [endoplasmic reticulum] + sodium(1+) [endoplasmic reticulum]. Resistance-Nodulation-Cell Division (RND) TCDB:2.A.65.1.1, encoded by HGNC:2295.
- N-acylsphingosine [cytoplasm] <=> N-acylsphingosine [endoplasmic reticulum]. ceramide transport protein, encoded by HGNC:2205.
- D-glucosyl-N-acylsphingosine [cytoplasm] <=> D-glucosyl-N-acylsphingosine [endoplasmic reticulum]. ceramide transport protein, encoded by HGNC:2205.
- CO2 [cytoplasm] <=> CO2 [endoplasmic reticulum]. CO2 endoplasmic reticular transport via diffusion, no gene assigned.
- coenzyme A(4-) [cytoplasm] <=> coenzyme A(4-) [endoplasmic reticulum]. COA transporter, endoplasmic reticulum, no gene assigned.
- 17beta-estradiol [endoplasmic reticulum] <=> 17beta-estradiol [cytoplasm]. estradiol intracellular transport, no gene assigned.
- Estrone cytosol [endoplasmic reticulum] <=> Estrone cytosol [cytoplasm]. estrone intracellular transport, no gene assigned.
- FADH2(2-) [cytoplasm] => FADH2(2-) [endoplasmic reticulum]. FADH2 transporter, endoplasmic reticulum, no gene assigned.
- FAD [endoplasmic reticulum] => FAD [cytoplasm]. FAD transporter, endoplasmic reticulum, no gene assigned.
- formate [cytoplasm] <=> formate [endoplasmic reticulum]. FOR transporter, endoplasmic reticulum, no gene assigned.
- L-glutamate(1-) [cytoplasm] <=> L-glutamate(1-) [endoplasmic reticulum]. intracellular transport, no gene assigned.
- glutathionate(1-) [cytoplasm] <=> glutathionate(1-) [endoplasmic reticulum]. glutathione transport via diffusion, no gene assigned.
- H2O [cytoplasm] <=> H2O [endoplasmic reticulum]. H2O endoplasmic reticulum transport, no gene assigned.
- H+ [cytoplasm] <=> H+ [endoplasmic reticulum]. H transporter, endoplasmic reticulum, no gene assigned.
- leukotriene A4(1-) [cytoplasm] <=> leukotriene A4(1-) [endoplasmic reticulum]. leukotriene intracellular transport, no gene assigned.
- leukotriene D4 [cytoplasm] <=> leukotriene D4 [endoplasmic reticulum]. leukotriene intracellular transport, no gene assigned.
- NADPH(4-) [cytoplasm] => NADPH(4-) [endoplasmic reticulum]. NADPH transporter, endoplasmic reticulum, no gene assigned.
- NADP(3-) [endoplasmic reticulum] => NADP(3-) [cytoplasm]. NADP transporter, endoplasmic reticulum, no gene assigned.
- dioxygen [cytoplasm] <=> dioxygen [endoplasmic reticulum]. O2  transport, endoplasmic reticulum, no gene assigned.
- phosphatidylcholine [cytoplasm] <=> phosphatidylcholine [endoplasmic reticulum]. phosphatidylcholine scramblase, no gene assigned.
- phosphatidylethanolamine [cytoplasm] <=> phosphatidylethanolamine [endoplasmic reticulum]. phosphatidylethanolamine scramblase, no gene assigned.
- diphosphate(3-) [cytoplasm] <=> diphosphate(3-) [endoplasmic reticulum]. Diphosphate transporter, endoplasmic reticulum, no gene assigned.
- 1-O-all-trans-retinoyl-beta-glucuronic acid [cytoplasm] => 1-O-all-trans-retinoyl-beta-glucuronic acid [extracellular space]. retinoyl glucuronide efflux (13-cis), no gene assigned.
- alpha-D-ribofuranose 5-phosphate [cytoplasm] <=> alpha-D-ribofuranose 5-phosphate [endoplasmic reticulum]. Free diffusion, no gene assigned.
- D-ribulose 5-phosphate(2-) [cytoplasm] <=> D-ribulose 5-phosphate(2-) [endoplasmic reticulum]. Free diffusion, no gene assigned.
- UDP-D-glucose(2-) [cytoplasm] <=> UDP-D-glucose(2-) [endoplasmic reticulum]. Postulated transport reaction, no gene assigned.
- UDP-alpha-D-glucuronate(3-) [cytoplasm] <=> UDP-alpha-D-glucuronate(3-) [endoplasmic reticulum]. Utilized transport, no gene assigned.
- cholesterol [endoplasmic reticulum] <=> cholesterol [cytoplasm]. transport of cholesterol into the cytosol, no gene assigned.